# Starch and sucrose metabolism - Synechococcus elongatus UTEX 2973
KEGG pathway syu00500
Organism: Synechococcus elongatus UTEX 2973 (Prokaryotes > Bacteria > Cyanobacteriota > Synechococcus)
Projected from a reference pathway through KEGG orthologs, so not all of it need apply to this organism.
Class: Metabolism > Carbohydrate metabolism

Glycogen biosynthesis, glucose-1P => glycogen/starch (module M00854, complete in this genome)
1) D-Glucose 1-phosphate => UDP-glucose. Reaction R00289. No gene is listed for this step.
2) UDP-glucose => Amylose. Reaction R00292. No gene is listed for this step.
3) From the substrate of step 1: D-Glucose 1-phosphate => ADP-glucose. ATP + D-Glucose 1-phosphate <=> Diphosphate + ADP-glucose (R00948, EC 2.7.7.27). Catalysed by glucose-1-phosphate adenylyltransferase: glgC (M744_13825).
4) ADP-glucose => Amylose. ADP-glucose + Amylose <=> ADP + Amylose (R02421, EC 2.4.1.21). Catalysed by starch synthase: M744_03630.
5) Amylose <=> Starch (R02110, EC 2.4.1.18). Catalysed by 1,4-alpha-glucan branching enzyme: M744_11240; 1,4-alpha-glucan branching enzyme: M744_06990.

Glycogen degradation, glycogen => glucose-6P (module M00855, partly present)
1) Starch => D-Glucose 1-phosphate. Starch + Orthophosphate <=> Amylose + D-Glucose 1-phosphate (R02111, EC 2.4.1.1). Catalysed by glycogen phosphorylase: M744_01805; 4-alpha-glucanotransferase: M744_11590.
2) D-Glucose 1-phosphate <=> D-Glucose 6-phosphate (R08639, EC 5.4.2.2). Catalysed by phosphoglucomutase: M744_02280.

Further reactions
  Starch => Maltodextrin. Starch + n H2O <=> (n+1) Maltodextrin (R11261, EC 3.2.1.68). Catalysed by isoamylase: M744_02660.
  D-Glucose 1-phosphate => CDP-glucose. CTP + D-Glucose 1-phosphate <=> Diphosphate + CDP-glucose (R00956, EC 2.7.7.33). Catalysed by glucose-1-phosphate cytidylyltransferase: M744_02790.
  D-Glucose => D-Glucose 6-phosphate. ATP + D-Glucose <=> ADP + D-Glucose 6-phosphate (R00299, EC 2.7.1.2). Catalysed by glucokinase: M744_01930; glucokinase: M744_05825.
  D-Glucose 6-phosphate <=> D-Fructose 6-phosphate (R00771, EC 5.3.1.9). Catalysed by glucose-6-phosphate isomerase: pgi (M744_06260).
  Cellobiose => D-Glucose. Cellobiose + H2O <=> 2 D-Glucose (R00306, EC 3.2.1.21). Catalysed by beta-glucosidase: M744_01240.
  Cellodextrin => Cellobiose + D-Glucose. Cellodextrin + (n-2) H2O <=> (n-2) D-Glucose + Cellobiose (R02887, EC 3.2.1.21). Catalysed by beta-glucosidase: M744_01240.
  Maltose => D-Glucose + Amylose. Amylose + n D-Glucose <=> n Maltose (R05196, EC 2.4.1.25). Catalysed by 4-alpha-glucanotransferase: M744_11590.
  UDP-glucose => Sucrose 6'-phosphate. UDP-glucose + D-Fructose 6-phosphate <=> UDP + Sucrose 6'-phosphate (R00766, EC 2.4.1.14). Catalysed by sucrose-phosphate synthase: M744_12710.
  D-Fructose => D-Fructose 6-phosphate. ATP + D-Fructose <=> ADP + D-Fructose 6-phosphate (R00760, EC 2.7.1.4). Catalysed by fructokinase: M744_02495.
  beta-D-Glucoside => D-Glucose. beta-D-Glucoside + H2O <=> D-Glucose + ROH (R03527, EC 3.2.1.21). Catalysed by beta-glucosidase: M744_01240.

Modules complete in this genome
  Glycogen biosynthesis, glucose-1P => glycogen/starch (M00854)
